Pentose phosphate pathway in Comamonas kerstersii (metagenomic species pangenome msp_1205)
Subsystem of Gut microbiome atlas model msp_1205, a genome-scale metabolic model of Comamonas kerstersii (metagenomic species pangenome msp_1205). It holds 12 reactions.
The model file names no subsystems; reactions are grouped by the subsystem or pathway that their identifiers have in BiGG, VMH, KEGG or MetaCyc, so a group may be only a fragment of its pathway.

1. ATP:D-ribose 5-phosphotransferase (rxn00772), EC 2.7.1.15
   ATP + D-Ribose => ADP + ribose-5-phosphate  (cytosol)

2. ATP:D-ribose-5-phosphate pyrophosphotransferase (rxn00770), EC 2.7.6.1
   ATP + ribose-5-phosphate => AMP + PRPP  (cytosol)

3. D-Ribose-5-phosphate ketol-isomerase (rxn00777), EC 5.3.1.6
   ribose-5-phosphate <=> D-Ribulose5-phosphate  (cytosol)

4. D-Ribulose-5-phosphate 3-epimerase (rxn01116), EC 5.1.3.1
   D-Ribulose5-phosphate <=> D-Xylulose5-phosphate  (cytosol)

5. beta-D-Glucose:NAD+ 1-oxoreductase (rxn01108), EC 1.1.1.47
   NAD + beta-D-Glucose <=> NADH + H+ + Gluconolactone  (cytosol)

6. beta-D-Glucose:NADP+ 1-oxoreductase (rxn01109), EC 1.1.1.47
   NADP + beta-D-Glucose <=> NADPH + H+ + Gluconolactone  (cytosol)

7. Sedoheptulose-7-phosphate:D-glyceraldehyde-3-phosphate (rxn01200), EC 2.2.1.1
   Glyceraldehyde3-phosphate + Sedoheptulose7-phosphate => ribose-5-phosphate + D-Xylulose5-phosphate  (cytosol)

8. D-gluconate:NADP+ oxidoreductase (rxn01277), EC 1.1.1.215
   NADPH + H+ + 2-Dehydro-D-gluconate => NADP + GLCN  (cytosol)

9. Sedoheptulose-7-phosphate:D-glyceraldehyde-3-phosphate (rxn01333), EC 2.2.1.2
   Glyceraldehyde3-phosphate + Sedoheptulose7-phosphate <=> D-fructose-6-phosphate + D-Erythrose4-phosphate  (cytosol)

10. Deoxyribokinase (rxn01987), EC 2.7.1.15
   ADP + deoxyribose-5-phosphate <=> ATP + Thyminose  (cytosol)

11. D-glucose:ubiquinone oxidoreductase (rxn07122), EC 1.1.5.2
   D-Glucose + Q => Gluconolactone + QH2  (cytosol)

12. glycerate kinase (rxn08647), EC 2.7.1.31
   ATP + Glycerate => ADP + 2-Phospho-D-glycerate  (cytosol)